Organism: Mus musculus
Category: Metabolic
Propagated by homology from PW020606

## Summary
A triglyceride (TG, triacylglycerol, TAG, or triacylglyceride) is an ester derived from glycerol and three fatty acids. Triglycerides are the main constituents of body fat in humans and other animals, as well as vegetable fat. They are also present in the blood to enable the bidirectional transference of adipose fat and blood glucose from the liver, and are a major component of human skin oils. (Wikipedia) De novo biosynthesis of triglycerides is also known as the phosphatidic acid pathway, and it is mainly associated with the liver and adipose tissue. All membrane-localized enzymes are coloured dark green in the image. First, dihydroxyacetone phosphate (or glycerone phosphate) from glycolysis is used by the cytosolic enzyme glycerol-3-phosphate dehydrogenase [NAD(+)] to synthesize sn-glycerol 3-phosphate. Second, the mitochondrial outer membrane enzyme glycerol-3-phosphate acyltransferase esterifies an acyl-group to the sn-1 position of sn-glycerol 3-phosphate to form 1-acyl-sn-glycerol 3-phosphate (lysophosphatidic acid or LPA). The next three steps are localized to the endoplasmic reticulum membrane. The enzyme 1-acyl-sn-glycerol-3-phosphate acyltransferase converts LPA into phosphatidic acid (1,2-diacyl-sn-glycerol 3-phosphate) by esterifying an acyl-group to the sn-2 position of the glycerol backbone. Next, magnesium-dependent phosphatidate phosphatase catalyzes the conversion of phosphatidic acid into diacylglycerol. Last, the enzyme diacylglycerol O-acyltransferase synthesizes triacylglycerol from diacylglycerol and a fatty acyl-CoA.

## Proteins
Glycerol-3-phosphate dehydrogenase [NAD(+)], cytoplasmic (Gpd1, P13707)

## Metabolites
Coenzyme A; DG(22:0/20:1(11Z)/0:0); Dihydroxyacetone phosphate; Docosanoyl-CoA; Glycerol 3-phosphate; Gondoyl-CoA; Hydrogen Ion; LysoPA(22:0/0:0); NAD; NADH; PA(22:0/20:1(11Z)); Phosphate; TG(22:0/20:1(11Z)/18:3(6Z,9Z,12Z)); Water; γ-Linolenoyl-CoA

## Reactions among these elements
1. Dihydroxyacetone phosphate + NADH => Glycerol 3-phosphate + NAD; catalyst: Glycerol-3-phosphate dehydrogenase [NAD(+)], cytoplasmic (Gpd1)
2. Docosanoyl-CoA + Glycerol 3-phosphate => Coenzyme A + LysoPA(22:0/0:0); catalyst: Glycerol-3-phosphate acyltransferase (Gpam)
3. LysoPA(22:0/0:0) + Gondoyl-CoA => Coenzyme A + PA(22:0/20:1(11Z)); catalyst: 1-Acyl-sn-glycerol-3-phosphate acyltransferase
4. PA(22:0/20:1(11Z)) + Water => DG(22:0/20:1(11Z)/0:0) + Phosphate; catalyst: Phosphatidate phosphatase
5. DG(22:0/20:1(11Z)/0:0) + γ-Linolenoyl-CoA => TG(22:0/20:1(11Z)/18:3(6Z,9Z,12Z)) + Coenzyme A; catalyst: Diacylglycerol O-acyltransferase

Pathway: De Novo Triacylglycerol Biosynthesis TG(22:0/20:1(11Z)/18:3(6Z,9Z,12Z)) (PW135790)